4-aminophenol degradation in an organism or community that the file does not name
Subsystem of Rectum.out.p_ctg.gfa.seq.fa.len.circular.fa.047 (ParkinsonLab/ChickenGIT_modeling), a genome-scale metabolic model of an organism or community that the file does not name. It holds 3 reactions and 1 gene.

1. 3-oxoadipate:NAD+ oxidoreductase (rxn02141_c0), EC 1.3.1.32
   H+ + NADH + Maleylacetate -> NAD + 3-Oxoadipate  (cytosol)
   Genes: Rectum_out_p_ctg_gfa_seq_fa_len_circular_1582658_1584088

2. 3-oxoadipate:NADP+ oxidoreductase (rxn02142_c0), EC 1.3.1.32
   H+ + NADPH + Maleylacetate -> NADP + 3-Oxoadipate  (cytosol)
   Genes: Rectum_out_p_ctg_gfa_seq_fa_len_circular_1582658_1584088

3. maleylacetate reductase (rxn16086_c0), EC 1.3.1.32
   H+ + NADH + 5-Methylmaleylacetate -> NAD + 2-Methyl-3-oxoadipate  (cytosol)
   Genes: Rectum_out_p_ctg_gfa_seq_fa_len_circular_1582658_1584088